Model Exported from COBRA Toolbox (emilpaulitz/PCM): terpenoid backbone biosynthesis
Organism: an organism or community that the file does not name
37 reactions and 15 genes.

reaction | equation | compartment | EC | gene rule | PMID
(2E,6E)-farnesol:NAD+ 1-oxidoreductase | (2E,6E)-Farnesol + NAD+ => NADH + H+, proton + 2-trans,6-trans-Farnesal | chloroplast | - | - | -
1-deoxy-D-xylulose-5-phosphate_isomeroreductase (reversible) | NADPH + H+, proton + 1-Deoxy-D-xylulose_5-phosphate => NADP+ + 2-C-Methyl-D-erythritol_4-phosphate | chloroplast | 1.1.1.267 | ATYo_0_5G61350 | -
1-deoxy-D-xylulose-5-phosphate_isomeroreductase | NADP+ + 2-C-Methyl-D-erythritol_4-phosphate => NADPH + H+, proton + 1-Deoxy-D-xylulose_5-phosphate | chloroplast | 1.1.1.267 | ATYo_0_5G61350 | -
1-deoxy-D-xylulose-5-phosphate_synthase | Pyruvate + H+, proton + Glyceraldehyde 3-phosphate => 1-Deoxy-D-xylulose_5-phosphate + CO2, carbon dioxide | chloroplast | 2.2.1.7 | ATYo_0_4G22990 | -
(E)-4-hydroxy-3-methylbut-2-enyl-diphosphate synthase | H+, proton + 2 Reduced ferredoxin + 2-C-Methyl-D-erythritol 2 4-cyclodiphosphate => H2O, water + 2 Oxidized ferredoxin + [PR0101] 1-Hydroxy-2-methyl-2-butenyl_4-diphosphate | chloroplast | 1.17.7.1 | - | -
acetyl-CoA:acetoacetyl-CoA C-acetyltransferase (thioester-hydrolysing, carboxymethyl-forming) | H2O, water + [FA0705] CoA 2:0 [Acetyl coenzyme A] + Acetoacetyl-CoA => (S)-3-Hydroxy-3-methylglutaryl-CoA + CoA | chloroplast | - | - | -
isopentenyl-diphosphate:ferredoxin oxidoreductase | 2 H+, proton + 2 Reduced ferredoxin + [PR0101] 1-Hydroxy-2-methyl-2-butenyl_4-diphosphate => H2O, water + [PR0101] Isopentenyl_diphosphate + 2 Oxidized ferredoxin | chloroplast | 1.17.7.4 | ATYo_0_4G41850 | -
dimethylallyltranstransferase_d0 | [PR0101] Isopentenyl_diphosphate + Dimethylallyl_diphosphate => Diphosphate, Pyrophosphate + Geranyl_diphosphate | chloroplast | 2.5.1.1 | - | -
geranylgeranyl_pyrophosphate_synthetase_d0 (reversible) | Diphosphate, Pyrophosphate + Geranylgeranyl_diphosphate => [PR0101] Isopentenyl_diphosphate + [PR010301] trans_trans-Farnesyl_diphosphate | chloroplast | 2.5.1.29 | ATYo_0_2G18440 | -
(2E,6E)-farnesyl diphosphate synthase | [PR0101] Isopentenyl_diphosphate + Geranyl_diphosphate => Diphosphate, Pyrophosphate + [PR010301] trans_trans-Farnesyl_diphosphate | chloroplast | 2.5.1.10 | ATYo_0_3G23570 | -
geranylgeranyl_pyrophosphate_synthetase_d0 (reversible) | Diphosphate, Pyrophosphate + Geranylgeranyl_diphosphate => [PR0101] Isopentenyl_diphosphate + [PR010301] trans_trans-Farnesyl_diphosphate | chloroplast | 2.5.1.29 | ATYo_0_3G23570 | -
(2E,6E)-farnesyl diphosphate synthase | [PR0101] Isopentenyl_diphosphate + Geranyl_diphosphate => Diphosphate, Pyrophosphate + [PR010301] trans_trans-Farnesyl_diphosphate | chloroplast | 2.5.1.10 | ATYo_0_3G23610 | -
geranylgeranyl_pyrophosphate_synthetase_d0 (reversible) | Diphosphate, Pyrophosphate + Geranylgeranyl_diphosphate => [PR0101] Isopentenyl_diphosphate + [PR010301] trans_trans-Farnesyl_diphosphate | chloroplast | 2.5.1.29 | ATYo_0_3G23610 | -
(2E,6E)-farnesyl diphosphate synthase | [PR0101] Isopentenyl_diphosphate + Geranyl_diphosphate => Diphosphate, Pyrophosphate + [PR010301] trans_trans-Farnesyl_diphosphate | chloroplast | 2.5.1.10 | ATYo_0_3G38990 | -
geranylgeranyl_pyrophosphate_synthetase_d0 (reversible) | Diphosphate, Pyrophosphate + Geranylgeranyl_diphosphate => [PR0101] Isopentenyl_diphosphate + [PR010301] trans_trans-Farnesyl_diphosphate | chloroplast | 2.5.1.29 | ATYo_0_3G38990 | -
(2E,6E)-farnesyl diphosphate synthase | [PR0101] Isopentenyl_diphosphate + Geranyl_diphosphate => Diphosphate, Pyrophosphate + [PR010301] trans_trans-Farnesyl_diphosphate | chloroplast | 2.5.1.10 | ATYo_0_4G45840 | -
geranylgeranyl_pyrophosphate_synthetase_d0 (reversible) | Diphosphate, Pyrophosphate + Geranylgeranyl_diphosphate => [PR0101] Isopentenyl_diphosphate + [PR010301] trans_trans-Farnesyl_diphosphate | chloroplast | 2.5.1.29 | ATYo_0_4G44210 | -
geranylgeranyl pyrophosphate synthetase d0 | [PR0101] Isopentenyl_diphosphate + [PR010301] trans_trans-Farnesyl_diphosphate => Diphosphate, Pyrophosphate + Geranylgeranyl_diphosphate | chloroplast | 2.5.1.29 | ATYo_0_2G18440 | -
geranylgeranyl_pyrophosphate_synthetase_d0 (reversible) | Diphosphate, Pyrophosphate + Geranylgeranyl_diphosphate => [PR0101] Isopentenyl_diphosphate + [PR010301] trans_trans-Farnesyl_diphosphate | chloroplast | 2.5.1.29 | ATYo_0_4G45840 | -
geranylgeranyl pyrophosphate synthetase d0 | [PR0101] Isopentenyl_diphosphate + [PR010301] trans_trans-Farnesyl_diphosphate => Diphosphate, Pyrophosphate + Geranylgeranyl_diphosphate | chloroplast | 2.5.1.29 | ATYo_0_3G23570 | -
2-C-methyl-D-erythritol_4-phosphate_cytidylyltransferase (reversible) | Diphosphate, Pyrophosphate + 4-Cytidine_5-diphospho-2-C-methyl-D-erythritol => H+, proton + 2-C-Methyl-D-erythritol_4-phosphate + Cytidine triphosphate | chloroplast | 2.7.7.60 | ATYo_0_2G11310 | -
2-C-methyl-D-erythritol 4-phosphate cytidylyltransferase | H+, proton + 2-C-Methyl-D-erythritol_4-phosphate + Cytidine triphosphate => Diphosphate, Pyrophosphate + 4-Cytidine_5-diphospho-2-C-methyl-D-erythritol | chloroplast | 2.7.7.60 | ATYo_0_2G11310 | -
CDP-ME_kinase | Adenosine 5-triphosphate + 4-Cytidine_5-diphospho-2-C-methyl-D-erythritol => Adenosine 5-diphosphate + H+, proton + 2-Phospho-4-cytidine_5-diphospho-2-C-methyl-D-erythritol | chloroplast | 2.7.1.148 | ATYo_0_2G25980 | -
geranylgeranyl reductase | 3 NADPH + 3 H+, proton + Geranylgeranyl_diphosphate => 3 NADP+ + [PR010401] Phytyl_diphosphate | chloroplast | 1.3.1.83 | ATYo_0_1G66890 | -
dimethylallyl diphosphate:ferredoxin oxidoreductase | 2 H+, proton + 2 Reduced ferredoxin + [PR0101] 1-Hydroxy-2-methyl-2-butenyl_4-diphosphate => H2O, water + 2 Oxidized ferredoxin + Dimethylallyl_diphosphate | chloroplast | 1.17.7.4 | ATYo_0_4G41850 | -
isopentenyl-diphosphate Delta3-Delta2-isomerase (reversible) | Dimethylallyl_diphosphate => [PR0101] Isopentenyl_diphosphate | chloroplast | 5.3.3.2 | ATYo_0_3G11860 | -
geranylgeranyl pyrophosphate synthetase d0 | [PR0101] Isopentenyl_diphosphate + [PR010301] trans_trans-Farnesyl_diphosphate => Diphosphate, Pyrophosphate + Geranylgeranyl_diphosphate | chloroplast | 2.5.1.29 | ATYo_0_3G23610 | -
geranylgeranyl-diphosphate:isopentenyl-diphosphate transferase (adding 2 isopentenyl units) | 3 H+, proton + 2 [PR0101] Isopentenyl_diphosphate + Geranylgeranyl_diphosphate => 2 Diphosphate, Pyrophosphate + all-trans-Hexaprenyl diphosphate | chloroplast | - | - | -
geranylgeranyl pyrophosphate synthetase d0 | [PR0101] Isopentenyl_diphosphate + [PR010301] trans_trans-Farnesyl_diphosphate => Diphosphate, Pyrophosphate + Geranylgeranyl_diphosphate | chloroplast | 2.5.1.29 | ATYo_0_3G38990 | -
geranylgeranyl pyrophosphate synthetase d0 | [PR0101] Isopentenyl_diphosphate + [PR010301] trans_trans-Farnesyl_diphosphate => Diphosphate, Pyrophosphate + Geranylgeranyl_diphosphate | chloroplast | 2.5.1.29 | ATYo_0_4G44210 | -
geranylgeranyl pyrophosphate synthetase d0 | [PR0101] Isopentenyl_diphosphate + [PR010301] trans_trans-Farnesyl_diphosphate => Diphosphate, Pyrophosphate + Geranylgeranyl_diphosphate | chloroplast | 2.5.1.29 | ATYo_0_4G45840 | -
isopentenyl-diphosphate Delta3-Delta2-isomerase | [PR0101] Isopentenyl_diphosphate => Dimethylallyl_diphosphate | chloroplast | 5.3.3.2 | ATYo_0_3G11860 | -
isopentenyl-diphosphate Delta3-Delta2-isomerase (reversible) | Dimethylallyl_diphosphate => [PR0101] Isopentenyl_diphosphate | chloroplast | 5.3.3.2 | ATYo_0_5G24090 | -
isopentenyl-diphosphate Delta3-Delta2-isomerase | [PR0101] Isopentenyl_diphosphate => Dimethylallyl_diphosphate | chloroplast | 5.3.3.2 | ATYo_0_5G24090 | -
dimethylallyl-diphosphate diphosphate-lyase (isoprene-forming) | Dimethylallyl_diphosphate => Diphosphate, Pyrophosphate + Isoprene | chloroplast | - | - | -
(2E,6E)-farnesyl-diphosphate:isopentenyl-diphosphate farnesyltranstransferase (adding 5 isopentenyl units) | 3 H+, proton + 5 [PR0101] Isopentenyl_diphosphate + [PR010301] trans_trans-Farnesyl_diphosphate => 5 Diphosphate, Pyrophosphate + all-trans-Octaprenyl diphosphate | chloroplast | - | - | -
2-Phospho-4-(cytidine 5'-diphospho)-2-C-methyl-D-erythritol CMP-lyase (cyclizing) | 2-Phospho-4-cytidine_5-diphospho-2-C-methyl-D-erythritol => 2-C-Methyl-D-erythritol 2 4-cyclodiphosphate + Cytidine 5-monophosphate | chloroplast | 4.6.1.12 | ATYo_0_1G56950 | -